One subsystem of filtered-Reactions.tbl (DriesClose/Validation-PaRMMoSaHN), a genome-scale metabolic model of an organism or community that the file does not name: 4 reactions and 1 gene.

reaction | equation | compartment | EC | gene rule | PMID
CDP-choline:1,2-diacyl-sn-glycerol cholinephosphotransferase | CDPcholine + 1,2-Diacyl-sn-glycerol => H+ + CMP + Lecithin | cytosol | 2.7.8.2, 2.7.8.16 | KDHFCO_10255 | -
CDP-choline:1-alkyl-2-acetylglycerol cholinephosphotransferase | CDPcholine + 1-Alkyl-2-acetyl-sn-glycerol <=> H+ + CMP + 2-Acetyl-1-alkyl-sn-glycero-3-phosphocholine | cytosol | 2.7.8.2, 2.7.8.16 | KDHFCO_10255 | -
CMP-N-trimethyl-2-aminoethylphosphonate:1,2-diacylglycerol cholinephosphotransferase | 1,2-Diacyl-sn-glycerol + CMP-2-trimethylaminoethylphosphonate <=> H+ + CMP + Diacylglyceryl-2-trimethylaminoethylphosphonate | cytosol | 2.7.8.2, 2.7.8.16 | KDHFCO_10255 | -
rxn07266 | CDPcholine + 1-Alkyl-2-acylglycerol <=> H+ + CMP + 1-Radyl-2-acyl-sn-glycero-3-phosphocholine | cytosol | 2.7.8.2, 2.7.8.16 | KDHFCO_10255 | -

Subsystem: ricinoleate biosynthesis